MD2 (SystemsBioinformatics/pub-data): Alanine and Aspartate Metabolism
Organism: an organism or community that the file does not name
6 reactions and 5 genes.

1. Alanine racemase, EC 5.1.1.1
   L-Alanine ⇌ D-Alanine  (cytosol)
   Genes: BP1221

2. D-Amino acid dehydrogenase, EC 1.4.99.1
   D-Alanine + FAD + H2O → FADH2 + Ammonium + Pyruvate  (cytosol)
   Genes: BP1818

3. L-alanine transaminase, EC 2.6.1.2
   2-Oxoglutarate + L-Alanine ⇌ L-Glutamate + Pyruvate  (cytosol)
   Genes: BP2785

4. L-asparaginase, EC 3.5.1.1, 3.5.1.38, 3.5.5.4
   L-Asparagine + H2O → L-Aspartate + Ammonium  (cytosol)
   Genes: BP2398

5. Asparagine synthase (glutamine-hydrolysing), EC 6.3.5.4
   L-Aspartate + ATP + L-Glutamine + H2O → AMP + L-Asparagine + L-Glutamate + H+ + Diphosphate  (cytosol)
   Genes: BP3146

6. Asparagine synthetase, EC 6.3.1.1, 6.3.5.4
   L-Aspartate + ATP + Ammonium → AMP + L-Asparagine + H+ + Diphosphate  (cytosol)
   Genes: BP3146